Glyoxylate and dicarboxylate metabolism in Rhodococcus erythropolis XP
Subsystem of AGORA2 Rhodococcus erythropolis XP, a genome-scale metabolic model of Rhodococcus erythropolis XP, version 2.01. It holds 12 reactions and 30 genes.

- Formate + NAD+ -> CO2 + NADH in the cytosol. Formate Dehydrogenase (EC 1.2.1.2), encoded by KEI_RS0128430 or KEI_RS0128435.
- Oxidized ferredoxin + 2 L-glutamate <-> 2-Oxoglutarate + Reduced ferredoxin + L-glutamine in the cytosol. glu-L[c]:ferredoxin oxidoreductase (transaminating) (EC 1.4.7.1), encoded by 1078016.3.437_5.peg.
- CoA + H+ + L-malate <-> Acetyl-CoA + glyoxylate + H2O in the cytosol. Glyoxylate synthase, reversible (EC 2.3.3.9), encoded by 1078016.3.5133_45.peg.
- glyoxylate + H2O + NAD+ -> 2 H+ + NADH + oxalate(2-) in the cytosol. Glyoxylate Oxidase, encoded by KEI_RS0111795 or KEI_RS0133310 or KEI_RS0100135 or KEI_RS0105685 or KEI_RS0108980 or KEI_RS0118000 or KEI_RS0108720 or KEI_RS35290 or KEI_RS0131910 or KEI_RS0132375 or KEI_RS0108250 or KEI_RS0132310 or KEI_RS0126120 or KEI_RS0131815 or KEI_RS0117880 or KEI_RS0100085 or KEI_RS0114040 or KEI_RS0134615 or KEI_RS0104400.
- 3-hydroxypyruvate <-> 2-Hydroxy-3-oxopropanoate in the cytosol. hydroxypyruvate isomerase (EC 5.3.1.22), encoded by KEI_RS0120080.
- 2-Hydroxy-3-oxopropanoate + H+ + NADH -> D-glycerate + NAD+ in the cytosol. tartronate semialdehyde reductase irreversible, encoded by KEI_RS0108240 or KEI_RS0104710.
- 2-Hydroxy-3-oxopropanoate + H+ + NADPH <-> D-glycerate + NADP+ in the cytosol. tartronate semialdehyde reductase, NADP (EC 1.1.1.60), encoded by KEI_RS0104710 or KEI_RS0108240.
- 2-phosphonatoglycolate(3-) + H2O -> glycolate + phosphate in the cytosol. Phosphoglycolate Phosphatase (EC 3.1.3.18), encoded by KEI_RS0127690.
- glycolate + O2 -> glyoxylate + Hydrogen peroxide in the cytosol. Glycolate oxidase (EC 1.1.3.15), encoded by (KEI_RS0106610 or KEI_RS0111425 or KEI_RS0118995) and unknown gene.
- glycolate + Ubiquinone-8 -> glyoxylate + Ubiquinol-8 in the cytosol. Glycolate oxidase (EC 1.1.3.15), encoded by unknown genes and (KEI_RS0106610 or KEI_RS0111425 or KEI_RS0118995).
- glycolate + Menaquinone 8 -> glyoxylate + Menaquinol 8 in the cytosol. Glycolate oxidase (EC 1.1.3.15), encoded by unknown gene and (KEI_RS0118995 or KEI_RS0106610 or KEI_RS0111425) and unknown gene.
- 2-Demethylmenaquinone 8 + glycolate -> 2-Demethylmenaquinol 8 + glyoxylate in the cytosol. Glycolate oxidase (EC 1.1.3.15), encoded by unknown genes and (KEI_RS0111425 or KEI_RS0106610 or KEI_RS0118995).